Pathway: Cysteine and methionine metabolism - Bacillus sp. PGP15
KEGG pathway bapp00270
Organism: Bacillus sp. PGP15 (Prokaryotes > Bacteria > Bacilli > Bacillus)
Derived from the reference map by orthology, which does not show that the pathway is active here.
Only part of this genome's gene assignments is listed here.
Class: Metabolism > Amino acid metabolism

Cysteine and methionine are sulfur-containing amino acids. Cysteine is synthesized from serine through different pathways in different organism groups. In bacteria and plants, cysteine is converted from serine (via acetylserine) by transfer of hydrogen sulfide. In animals, methionine-derived homocysteine is used as sulfur source and its condensation product with serine (cystathionine) is converted to cysteine. Cysteine is metabolized to pyruvate in multiple routes. Methionine is an essential amino acid, which animals cannot synthesize. In bacteria and plants, methionine is synthesized from aspartate. S-Adenosylmethionine (SAM), synthesized from methionine and ATP, is a methyl group donor in many important transfer reactions including DNA methylation for regulation of gene expression. SAM may also be used to regenerate methionine in the methionine salvage pathway.

## Cysteine biosynthesis, serine => cysteine (module M00021, complete in this genome)
1) L-Serine <=> O-Acetyl-L-serine. L-Serine + Acetyl-CoA <=> O-Acetyl-L-serine + CoA (R00586, EC 2.3.1.30). Catalysed by serine O-acetyltransferase: cysE (MU858_00560).
2) O-Acetyl-L-serine + Hydrogen sulfide => L-Cysteine. O-Acetyl-L-serine + Hydrogen sulfide <=> L-Cysteine + Acetate (R00897, EC 2.5.1.47). Catalysed by cysteine synthase: cysK (MU858_00385), cysK (MU858_08880).

## Further reactions
  L-Methionine => S-Adenosyl-L-methionine. Orthophosphate + Diphosphate + S-Adenosyl-L-methionine <=> ATP + L-Methionine + H2O (R00177, EC 2.5.1.6). Catalysed by S-adenosylmethionine synthetase: metK (MU858_24275).
  S-Adenosyl-L-methionine => S-Adenosylmethioninamine. S-Adenosyl-L-methionine + H+ <=> S-Adenosylmethioninamine + CO2 (R00178, EC 4.1.1.50). Catalysed by S-adenosylmethionine decarboxylase: speH1 (MU858_23305), speD (MU858_26330).
  5-Methylthio-D-ribose => S-Methyl-5-thio-D-ribose 1-phosphate. ATP + 5-Methylthio-D-ribose <=> ADP + S-Methyl-5-thio-D-ribose 1-phosphate (R04143, EC 2.7.1.100). Catalysed by 5-methylthioribose kinase: mtnK (MU858_01960), mtnK (MU858_20250).
  S-Methyl-5-thio-D-ribose 1-phosphate <=> S-Methyl-5-thio-D-ribulose 1-phosphate (R04420, EC 5.3.1.23). Catalysed by methylthioribose-1-phosphate isomerase: mtnA (MU858_01965), mtnA (MU858_20245).
  2,3-Diketo-5-methylthiopentyl-1-phosphate <=> 2-Hydroxy-3-keto-5-methylthiopentenyl-1-phosphate (R07393, EC 5.3.2.5). Catalysed by 2,3-diketo-5-methylthiopentyl-1-phosphate enolase: mtnW (MU858_20265).
  2-Hydroxy-3-keto-5-methylthiopentenyl-1-phosphate => 1,2-Dihydroxy-5-(methylthio)pent-1-en-3-one. 2-Hydroxy-3-keto-5-methylthiopentenyl-1-phosphate + H2O <=> 1,2-Dihydroxy-5-(methylthio)pent-1-en-3-one + Orthophosphate (R07394, EC 3.1.3.87). Catalysed by 2-hydroxy-3-keto-5-methylthiopentenyl-1-phosphate phosphatase: mtnX (MU858_20270).
  O-Succinyl-L-homoserine => L-Cystathionine. O-Succinyl-L-homoserine + L-Cysteine <=> L-Cystathionine + Succinate (R03260, EC 2.5.1.48). Catalysed by cystathionine gamma-synthase: metI (MU858_21665).
  L-Homoserine => O-Phospho-L-homoserine. ATP + L-Homoserine <=> ADP + O-Phospho-L-homoserine (R01771, EC 2.7.1.39). Catalysed by homoserine kinase: thrB (MU858_09575).
  L-Cystathionine => L-Homocysteine. L-Cystathionine + H2O <=> L-Homocysteine + Ammonia + Pyruvate (R01286, EC 4.4.1.13). Catalysed by cysteine-S-conjugate beta-lyase: metC (MU858_21670).
  L-Homocysteine => L-Methionine. 5-Methyltetrahydropteroyltri-L-glutamate + L-Homocysteine <=> Tetrahydropteroyltri-L-glutamate + L-Methionine (R04405, EC 2.1.1.14). Catalysed by 5-methyltetrahydropteroyltriglutamate--homocysteine methyltransferase: metE (MU858_20090).
  4-Methylthio-2-oxobutanoic acid => L-Methionine. L-Methionine + H2O + Oxygen <=> 4-Methylthio-2-oxobutanoic acid + Ammonia + Hydrogen peroxide (R00648, EC 1.4.3.2). Catalysed by L-amino-acid oxidase: MU858_09810.
  L-Homocysteine => L-Methionine. S-Methyl-L-methionine + L-Homocysteine <=> 2 L-Methionine (R11063, EC 2.1.1.10). Catalysed by homocysteine S-methyltransferase: mmuM (MU858_28560).
  O-Acetyl-L-homoserine => L-Homocysteine. O-Acetyl-L-homoserine + Thiosulfate + Thioredoxin + H+ <=> L-Homocysteine + Sulfite + Thioredoxin disulfide + Acetate (R02026). Catalysed by cystathionine gamma-synthase: metI.
  O-Acetyl-L-homoserine => L-Cystathionine. O-Acetyl-L-homoserine + L-Cysteine <=> L-Cystathionine + Acetate (R03217, EC 2.5.1.48). Catalysed by cystathionine gamma-synthase: metI.
  O-Succinyl-L-homoserine => 2-Oxobutanoate. O-Succinyl-L-homoserine + H2O <=> 2-Oxobutanoate + Succinate + Ammonia (R00999, EC 2.5.1.48). Catalysed by cystathionine gamma-synthase: metI.
  O-Succinyl-L-homoserine => L-Homocysteine. O-Succinyl-L-homoserine + Hydrogen sulfide <=> L-Homocysteine + Succinate (R01288, EC 2.5.1.48). Catalysed by cystathionine gamma-synthase: metI.
  L-Cysteine <=> Pyruvate. L-Cysteine + H2O <=> Hydrogen sulfide + Pyruvate + Ammonia (R00782, EC 4.4.1.13). Catalysed by cysteine-S-conjugate beta-lyase: metC.
  3-Sulfino-L-alanine => 3-Sulfinylpyruvate. 3-Sulfino-L-alanine + 2-Oxoglutarate <=> 3-Sulfinylpyruvate + L-Glutamate (R02619, EC 2.6.1.1). Catalysed by aspartate aminotransferase: aspB (MU858_07755).
  L-Cysteine <=> Mercaptopyruvate. L-Cysteine + 2-Oxoglutarate <=> Mercaptopyruvate + Glutamate (R00896, EC 2.6.1.1). Catalysed by aspartate aminotransferase: aspB.
  L-Cysteate <=> 3-Sulfopyruvate. L-Cysteate + 2-Oxoglutarate <=> 3-Sulfopyruvate + L-Glutamate (R02433, EC 2.6.1.1). Catalysed by aspartate aminotransferase: aspB.
  L-Cystine => Thiocysteine. L-Cystine + H2O <=> Pyruvate + Ammonia + Thiocysteine (R02408, EC 4.4.1.13). Catalysed by cysteine-S-conjugate beta-lyase: metC.
  O-Phospho-L-serine <=> 3-Phosphonooxypyruvate. O-Phospho-L-serine + 2-Oxoglutarate <=> 3-Phosphonooxypyruvate + L-Glutamate (R04173, EC 2.6.1.52). Catalysed by phosphoserine aminotransferase: serC (MU858_16380).
  O-Phospho-L-serine => L-Cysteine. O-Phospho-L-serine + Hydrogen sulfide <=> L-Cysteine + Orthophosphate (R07274, EC 2.5.1.47). Catalysed by cysteine synthase: cysK.

## Modules complete in this genome
  Cysteine biosynthesis, serine => cysteine (M00021)
